One subsystem of Enterobacter-Hormaechei (paromita98/RECONSTRUCTION-OF-GENOME-SCALE-METABOLIC-MODEL), a genome-scale metabolic model of Enterobacter hormaechei: 7 reactions and 5 genes.

1. Glycolate:NADP+ oxidoreductase, EC 1.1.1.26
   NADP + Glycolate <=> H+ + Glyoxalate + NADPH  (cytosol)
   Genes: NZ_CP035385_1_223788_222817

2. acetyl-CoA:glyoxylate C-acetyltransferase (thioester-hydrolysing, carboxymethyl-forming), EC 2.3.3.9, 4.1.3.2
   H2O + Glyoxalate + Acetyl-CoA => H+ + CoA + L-Malate  (cytosol)
   Genes: NZ_CP035385_1_281487_283085

3. Glycolate:NAD+ oxidoreductase, EC 1.1.1.26
   NAD + Glycolate => H+ + Glyoxalate + NADH  (cytosol)

4. D-Glycerate:NAD+ 2-oxidoreductase, EC 1.1.1.26
   NAD + Glycerate <=> H+ + NADH + Hydroxypyruvate  (cytosol)
   Genes: NZ_CP035385_1_1659397_1660332 or NZ_CP035385_1_223788_222817

5. 2-dehydro-3-deoxy-L-pentonate glycolaldehyde-lyase (pyruvate-forming), EC 4.1.2.28
   2-Dehydro-3-deoxy-L-pentonate <=> Pyruvate + Glycolaldehyde  (cytosol)
   Genes: NZ_CP035385_1_523484_524332

6. 2-dehydro-3-deoxy-D-pentonate glycolaldehyde-lyase (pyruvate-forming), EC 4.1.2.28
   2-Dehydro-3-deoxy-D-xylonate <=> Pyruvate + Glycolaldehyde  (cytosol)
   Genes: NZ_CP035385_1_523484_524332

7. D-Xylonate hydro-lyase, EC 4.2.1.82
   D-Xylonate => H2O + 2-Dehydro-3-deoxy-D-xylonate  (cytosol)
   Genes: NZ_CP035385_1_524389_526314

Subsystem: D-xylose degradation IV